# Nitrogen cycle - Mycolicibacterium vaccae
KEGG pathway mvq01310
Organism: Mycolicibacterium vaccae (Prokaryotes > Bacteria > Actinomycetota > Mycolicibacterium)
Projected from a reference pathway through KEGG orthologs, so not all of it need apply to this organism.
Class: Pathway map

This map is essentially the same as map00910 Nitrogen metabolism, but an emphasis here is how chemical compounds are transformed as a biogeochemical cycle and how different microorganisms are involved in specific transformation processes represented by KEGG module M numbers. They include: nitrogen fixation of converting atmospheric nitrogen to ammonia by diazotrophs, such as Rhizobium and Klebsiella, nitrification or oxidation of ammonia to nitrite and nitrate by denitrifying bacteria, such as Nitrosospira, denitrification or reduction of nitrate ultimately to molecular nitrogen by denitrifying bacteria, such as Pseudomonas, dissimilatory nitrate reduction from nitrate to ammonia by many bacteria including Enterobacteria, and annamox or anaerobic ammonium oxidation for conversion of nitrite and ammonium ion directly to molecular nitrogen by certain Planctomycetota. In the nitrogen cycle, eukaryotes are involved only in the energy-consuming assimilatory nitrate reduction. More details of organism groups responsible for each transformation step can be viewed from Taxonomy mapping.

Dissimilatory nitrate reduction, nitrate => ammonia (module M00530, complete in this genome)
Step 1: Nitrate => Nitrite. Nitrite + Acceptor + H2O <=> Nitrate + Reduced acceptor (R00798, EC 1.7.99.-). Catalysed by nitrate reductase / nitrite oxidoreductase, alpha subunit: MYVA_4320; nitrate reductase / nitrite oxidoreductase, beta subunit: MYVA_4319; nitrate reductase gamma subunit: MYVA_4317. Alternatively: Nitrate + Hydroquinone <=> Nitrite + Quinone + H2O (R09497, EC 1.7.5.1). Catalysed by nitrate reductase / nitrite oxidoreductase, alpha subunit: MYVA_4320; nitrate reductase / nitrite oxidoreductase, beta subunit: MYVA_4319; nitrate reductase gamma subunit: MYVA_4317.
Step 2: Nitrite => Ammonia. Ammonia + 3 NAD+ + 2 H2O <=> Nitrite + 3 NADH + 3 H+ (R00787, EC 1.7.1.15, 1.7.1.4). Catalysed by nitrite reductase (NADH) large subunit: nirB (MYVA_0291); nitrite reductase (NADH) small subunit: nirD (MYVA_0292); nitrite reductase [NAD(P)H] small subunit: MYVA_3421; nitrite reductase [NAD(P)H] large subunit: MYVA_3420.

Modules complete in this genome
* Dissimilatory nitrate reduction, nitrate => ammonia (M00530)
